Benzoxazinoid biosynthesis in Helicobacter felis (strain ATCC 49179 / NCTC 12436 / CS1)
Subsystem of Path2Models BMID000000141583, a genome-scale metabolic model of Helicobacter felis (strain ATCC 49179 / NCTC 12436 / CS1). It holds 1 reaction and 3 genes.
The model assigns no subsystems; reactions are grouped by the KEGG pathway of their KEGG reaction, so a group may be only a fragment of its pathway. Arrows are two-way because the pipeline did not curate directions.

reaction | equation | compartment | EC | gene rule | PMID
MNXR5141_i: (1S,2R)-1-C-(indol-3-yl)glycerol 3-phosphate D-glyceraldehyde-3-phosphate-lyase | indole + D-glyceraldehyde 3-phosphate <=> (1S,2R)-1-C-(indol-3-yl)glycerol 3-phosphate(2-) | intracellular | 4.1.2.8, 4.2.1.20 | trpA [HFELIS_02100] or MetaCyc_GHMC_176_MONOMER or MetaCyc_GHMC_189_MONOMER | -